N-glycan degradation in Pseudomonas aeruginosa NCMG1179
Subsystem of AGORA2 Pseudomonas aeruginosa NCMG1179, a genome-scale metabolic model of Pseudomonas aeruginosa NCMG1179, version 2.01. It holds 5 reactions and 4 genes.
Reactions are grouped by the subsystem they have in other AGORA2 strains.

reaction | equation | compartment | EC | gene rule | PMID
ANANBGANANT: CMP-N-acetylneuraminate:alpha-N-acetylneuraminyl-2,3-beta-D-galactoside alpha-2,8-N-acetylneuraminyltransferase | CMP-N-acetyl-beta-neuraminate(2-) + alpha-N-acetylneuraminosyl-(2->3)-beta-D-galactosyl-(1->4)-beta-D-glucosylceramide(1-) <=> CMP + GD3 + H+ | cytoplasm | - | NCGM1179_RS01480 | -
ANANGAANT: CMP-N-acetylneuraminate:alpha-N-acetylneuraminyl-2,3-beta-D-galactoside alpha-2,8-N-acetylneuraminyltransferase | alpha-N-Acetylneuraminyl-2,3-beta-D-galactosyl-R + CMP-N-acetyl-beta-neuraminate(2-) <=> alpha-N-Acetylneuraminyl-2,8-alpha-N-acetylneuraminyl-2,3-beta-D- galactosyl-R + CMP + H+ | cytoplasm | - | NCGM1179_RS01480 | -
ANH: Acylneuraminyl hydrolase | N-acetylneuraminate + GT1b <=> GQ1 + H2O | cytoplasm | - | WP_003087736.1 | -
ANMNLH: Acylneuraminyl hydrolase | N-acetylneuraminate + D-galactosyl-N-acylsphingosine + H+ <=> N-Acetylneuraminyl-Galactosylceramide + H2O | cytoplasm | - | WP_003087736.1 | -
GALGGT: UDP-alpha-D-galactose:D-galactosyl-(1->4)-beta-D-glucosyl-R 3-beta-galactosyltransferase | D-Galactosyl-1,4-beta-D-glucosyl-R + UDP-D-galactose(2-) <=> D-Galactosyl-1,3-beta-D-galactosyl-1,4-beta-D-glucosyl-R + H+ + UDP | cytoplasm | - | NCGM1179_RS03825 or WP_003159491.1 | -

Genes: NCGM1179_RS01480, WP_003087736.1, NCGM1179_RS03825, WP_003159491.1